One subsystem of AGORA2 Acinetobacter baumannii MDR TJ, a genome-scale metabolic model of Acinetobacter baumannii MDR TJ, version 2.01: 14 reactions and 18 genes.

1. formamidase, EC 3.5.1.49
   Formamide + H2O → Formate + Ammonium  (cytosol)

2. Formate Dehydrogenase, EC 1.2.1.2
   Formate + NAD+ → CO2 + NADH  (cytosol)
   Genes: ABTJ_RS04095 or ABTJ_RS04100

3. glu-L[c]:ferredoxin oxidoreductase (transaminating), EC 1.4.7.1
   Oxidized ferredoxin + 2 L-glutamate ⇌ 2-Oxoglutarate + Reduced ferredoxin + L-glutamine  (cytosol)
   Genes: 889738.3.1713_5.peg

4. Glyoxylate synthase, reversible, EC 2.3.3.9
   CoA + H+ + L-malate ⇌ Acetyl-CoA + glyoxylate + H2O  (cytosol)
   Genes: 889738.3.2292_45.peg

5. Glyoxylate Oxidase
   glyoxylate + H2O + NAD+ → 2 H+ + NADH + oxalate(2-)  (cytosol)
   Genes: ABTJ_RS08715 or ABTJ_RS06580 or ABTJ_RS05430 or ABTJ_RS16430 or ABTJ_RS14085 or ABTJ_RS11550 or ABTJ_RS07105 or ABTJ_RS05195

6. Glycolate dehydrogenase (NAD), EC 1.1.1.26
   glyoxylate + H+ + NADH → glycolate + NAD+  (cytosol)
   Genes: ABTJ_RS06235 and ABTJ_RS06235

7. Glycolate Dehydrogenase (NADP), EC 1.1.1.79
   glyoxylate + H+ + NADPH → glycolate + NADP+  (cytosol)
   Genes: ABTJ_RS06235 and ABTJ_RS06235

8. hydroxypyruvate isomerase, EC 5.3.1.22
   3-hydroxypyruvate ⇌ 2-Hydroxy-3-oxopropanoate  (cytosol)
   Genes: ABTJ_RS15850

9. tartronate semialdehyde reductase irreversible
   2-Hydroxy-3-oxopropanoate + H+ + NADH → D-glycerate + NAD+  (cytosol)
   Genes: ABTJ_RS08990

10. (R,R)-tartrate carboxy-lyase (D-glycerate-forming), EC 4.1.1.73
   H+ + L-tartrate ⇌ CO2 + D-glycerate  (cytosol)
   Genes: ABTJ_RS14625 and ABTJ_RS14625

11. tartronate semialdehyde reductase, NADP, EC 1.1.1.60
   2-Hydroxy-3-oxopropanoate + H+ + NADPH ⇌ D-glycerate + NADP+  (cytosol)
   Genes: ABTJ_RS08990

12. Phosphoglycolate Phosphatase, EC 3.1.3.18
   2-phosphonatoglycolate(3-) + H2O → glycolate + phosphate  (cytosol)
   Genes: ABTJ_RS17310 or ABTJ_RS14760

13. tartrate dehydrogenase, EC 1.1.1.93
   NAD+ + L-tartrate ⇌ H+ + NADH + Oxaloglycolate  (cytosol)
   Genes: ABTJ_RS14625 and ABTJ_RS14625

14. meso-Tartaric acid:NAD+ oxidoreductase, EC 1.1.1.93
   NAD+ + meso-Tartrate ⇌ H+ + NADH + Oxaloglycolate  (cytosol)
   Genes: ABTJ_RS14625 and ABTJ_RS14625

Subsystem: Glyoxylate and dicarboxylate metabolism